Membrane Metabolism in an organism or community that the file does not name
Subsystem of NT5021 (franciscozorrilla/melanie_screen_GEMs), a genome-scale metabolic model of an organism or community that the file does not name. It holds 9 reactions.
The model file names no subsystems; reactions are grouped by the subsystem or pathway that their identifiers have in BiGG, VMH, KEGG or MetaCyc, so a group may be only a fragment of its pathway.

- 3 H+ + (S)-Methylmalonyl-CoA + 2 NADPH + Arachidic acid => CO2 + CoA + H2O + 2 NADP+ + Methyl behenic acid in the cytosol. FASm220, no gene assigned.
- 3 H+ + (S)-Methylmalonyl-CoA + 2 NADPH + Methyl behenic acid => CO2 + CoA + H2O + 2 NADP+ + Dimethyl lignoceric acid in the cytosol. FASm240, no gene assigned.
- 3 H+ + (S)-Methylmalonyl-CoA + 2 NADPH + Dimethyl lignoceric acid => CO2 + CoA + H2O + 2 NADP+ + Tri-methyl hexacosanoate in the cytosol. FASm260, no gene assigned.
- 3 H+ + (S)-Methylmalonyl-CoA + 2 NADPH + Tri-methyl hexacosanoate => CO2 + CoA + H2O + 2 NADP+ + Tetra-methyl octacosanoate in the cytosol. FASm280, no gene assigned.
- 2 H+ + 2 Tetra-methyl octacosanoate + Phthiocerol A => 2 H2O + Phthiocerol dimycocerosate A (Mtb) in the cytosol. PDIMAS, no gene assigned.
- 14 H+ + 2 Malonyl-CoA + 2 (S)-Methylmalonyl-CoA + 10 NADPH + Eicosanoyl-ACP (n-C20:0) => 2 CO2 + 4 CoA + 5 H2O + 10 NADP+ + Phthiocerol precursor bound ACP in the cytosol. PREPTHS, no gene assigned.
- H2O + Phthiocerol precursor bound ACP => Acyl carrier protein + H+ + Phthiocerol precursor in the cytosol. PREPHACPH, no gene assigned.
- H+ + Phthiocerol precursor => CO2 + Phthiodolone in the cytosol. PHTHDLS, no gene assigned.
- S-Adenosyl-L-methionine + NADPH + Phthiodolone => S-Adenosyl-L-homocysteine + NADP+ + Phthiocerol A in the cytosol. PHTHS, no gene assigned.